One subsystem of Path2Models BMID000000140453, a genome-scale metabolic model of Methanosarcina mazei (strain ATCC BAA-159 / DSM 3647 / Goe1 / Go1 / JCM 11833 / OCM 88): 4 reactions and 6 genes.
The model assigns no subsystems; reactions are grouped by the KEGG pathway of their KEGG reaction, so a group may be only a fragment of its pathway. Arrows are two-way because the pipeline did not curate directions.

reaction | equation | compartment | EC | gene rule | PMID
UTP:alpha-D-glucose-1-phosphate uridylyltransferase | H(+) + diphosphate(3-) + UDP-D-glucose(2-) <-> H(+) + UTP (3-) + alpha-D-glucose 1-phosphate(2-) | intracellular | 2.7.7.9 | galU [MM_1133] or MetaCyc_GCK2_1163_MONOMER | -
UDP-glucose:NAD+ 6-oxidoreductase | H2O + UDP-D-glucose(2-) + 2 NAD(+) <-> 3 H(+) + 2 NADH(2-) + UDP-alpha-D-glucuronate(3-) | intracellular | 1.1.1.22 | MM_RS05890 [MM_1132] or MetaCyc_GCK2_1162_MONOMER | -
2,5-dioxopentanoate:NADP+ 5-oxidoreductase | H2O + NADP(+) + 2,5-dioxopentanoate <-> 2 H(+) + 2-oxoglutarate + NADPH | intracellular | 1.2.1.-, 1.2.1.26, 1.2.1.3 | MM_RS00260 [MM_0048] | -
L-ribulose-5-phosphate 3-epimerase | L-xylulose 5-phosphate(2-) <-> L-ribulose 5-phosphate(2-) | intracellular | 5.-.-.-, 5.1.3.1, 5.1.3.22 | MetaCyc_GCK2_2423_MONOMER | -

Genes: galU, MetaCyc_GCK2_1163_MONOMER, MM_RS05890, MetaCyc_GCK2_1162_MONOMER, MM_RS00260, MetaCyc_GCK2_2423_MONOMER

Subsystem: Pentose and glucuronate interconversions